One subsystem of bsubtilis (hollowjellyfish0405/GEM-Analysis-gapseq-AlphaGEM-Zebrafish), a genome-scale metabolic model of an organism or community that the file does not name: 6 reactions and 5 genes.

1. 5-Methylthio-5-deoxy-D-ribose-1-phosphate ketol-isomerase, EC 5.3.1.23
   methylthioribose-1-phosphate <=> methylthioribulose-1-phosphate  (cytosol)
   Genes: sp_O31662_O31662
   KEGG R04420; MetaNetX MNXR101759

2. S-Methyl-5-thio-D-ribulose-1-phosphate hydro-lyase, EC 4.2.1.109
   methylthioribulose-1-phosphate => H2O + 2,3-diketo5-methylthio-1-phosphopentane  (cytosol)
   Genes: sp_O31668_O31668
   MetaNetX MNXR101445

3. 2,3-diketo-5-methylthiopentyl-1-phosphate keto---enol-isomerase, EC 5.3.2.5
   2-Hydroxy-3-keto-5-methylthiopentenyl-1-phosphate => 2,3-diketo5-methylthio-1-phosphopentane  (cytosol)
   Genes: sp_O31666_O31666
   MetaNetX MNXR94731

4. 2-hydroxy-5-(methylthio)-3-oxopent-1-enyl phosphate phosphohydrolase, EC 3.1.3.87
   H2O + 2-Hydroxy-3-keto-5-methylthiopentenyl-1-phosphate => Phosphate + 1,2-dihydroxy-3-keto-5-methylthiopentene  (cytosol)
   Genes: sp_O31667_O31667
   KEGG R07394; MetaNetX MNXR94815

5. 1,2-dihydroxy-5-(methylthio)pent-1-en-3-one:oxygen oxidoreductase (formate-forming), EC 1.13.11.54
   O2 + 1,2-dihydroxy-3-keto-5-methylthiopentene => 2 H+ + Formate + 4-methylthio 2-oxobutyrate  (cytosol)
   Genes: sp_O31669_O31669
   KEGG R07364; MetaNetX MNXR95227

6. S-methyl-5-thioribose-1-phosphate isomerase, EC 5.3.1.23
   5-Deoxyribose-1-phosphate <=> 5-deoxy-D-ribulose-1-phosphate-c0  (cytosol)
   Genes: sp_O31662_O31662

Genes: sp_O31662_O31662, sp_O31669_O31669, sp_O31668_O31668, sp_O31666_O31666, sp_O31667_O31667

Subsystem: S-methyl-5-thio-alpha-D-ribose 1-phosphate degradation I